# Nucleotide excision repair - Campylobacter fetus subsp. venerealis cfvi03/293
KEGG pathway cfv03420
Organism: Campylobacter fetus subsp. venerealis cfvi03/293 (Prokaryotes > Bacteria > Campylobacterota > Campylobacter)
Genes are placed on KEGG's reference pathway by orthology. The organism may not use every step.
Class: Genetic Information Processing > Replication and repair

Genes:
* ligA (CFVI03293_1109): DNA ligase, NAD-dependent [K01972; EC 6.5.1.2]
* CFVI03293_0683: UvrD\/REP family helicase [K03657; EC 5.6.2.4]
* rep (CFVI03293_0794): ATP-dependent DNA helicase [K03657; EC 5.6.2.4]
* uvrA (CFVI03293_0343): excinuclease ABC subunit A [K03701]
* uvrB (CFVI03293_0879): excinuclease ABC subunit B [K03702]
* uvrC (CFVI03293_1317): excinuclease ABC subunit C [K03703]
* mfd (CFVI03293_0704): transcription-repair coupling factor [K03723; EC 5.6.2.4]
